Model Exported from COBRA Toolbox (emilpaulitz/PCM): MetaCyc:L-histidine biosynthesis
Organism: Arabidopsis thaliana
10 reactions and 16 genes.

reaction | equation | compartment | EC | gene rule | PMID
1-(5-phospho-D-ribosyl)-ATP:diphosphate phospho-alpha-D-ribosyl-transferase | Diphosphate, Pyrophosphate + 1-(5-Phospho-D-ribosyl)-ATP <=> Adenosine 5-triphosphate + 6 H+, proton + 5-Phosphoribosyl 1-pyrophosphate | chloroplast | 2.4.2.17 | - | -
L-histidinol:NAD+ oxidoreductase | NAD+ + L-histidinol <=> NADH + H+, proton + L-histidinal | chloroplast | 1.1.1.23 | LOC120082890 or lcl_NC_052356.1_prot_XP_038894205.1_998 or lcl_NC_052356.1_prot_XP_038894206.1_999 or lcl_NC_052356.1_prot_XP_038894207.1_995 or lcl_NC_052356.1_prot_XP_038894208.1_1005 or lcl_NC_052356.1_prot_XP_038894209.1_1000 or lcl_NC_052356.1_prot_XP_038894210.1_1001 or lcl_NC_052356.1_prot_XP_038894212.1_1002 or lcl_NC_052356.1_prot_XP_038894213.1_1003 or lcl_NC_052356.1_prot_XP_038894214.1_1004 | -
5-Amino-2-oxopentanoate:2-oxoglutarate aminotransferase | alpha-Ketoglutarate, 2-Oxoglutarate + H+, proton + L-Histidinol phosphate <=> Glutamate + 3-(Imidazol-4-yl)-2-oxopropyl phosphate | chloroplast | 2.6.1.9 | LOC120086745 | -
L-histidinal:NAD+ oxidoreductase | H2O, water + NAD+ + L-histidinal => NADH + H+, proton + L-Histidine | chloroplast | 1.1.1.23 | LOC120082890 or lcl_NC_052356.1_prot_XP_038894205.1_998 or lcl_NC_052356.1_prot_XP_038894206.1_999 or lcl_NC_052356.1_prot_XP_038894207.1_995 or lcl_NC_052356.1_prot_XP_038894208.1_1005 or lcl_NC_052356.1_prot_XP_038894209.1_1000 or lcl_NC_052356.1_prot_XP_038894210.1_1001 or lcl_NC_052356.1_prot_XP_038894212.1_1002 or lcl_NC_052356.1_prot_XP_038894213.1_1003 or lcl_NC_052356.1_prot_XP_038894214.1_1004 | -
L-histidinol-phosphate phosphohydrolase | H2O, water + L-Histidinol phosphate => Orthophosphate + 2 H+, proton + L-histidinol | chloroplast | 3.1.3.15 | - | -
D-erythro-1-(Imidazol-4-yl)glycerol 3-phosphate hydro-lyase | D-erythro-1-(Imidazol-4-yl)glycerol 3-phosphate => H2O, water + 3-(Imidazol-4-yl)-2-oxopropyl phosphate | chloroplast | 4.2.1.19 | LOC120067838 | -
Phosphoribosyl-ATP pyrophosphohydrolase | H2O, water + 1-(5-Phospho-D-ribosyl)-ATP => Diphosphate, Pyrophosphate + 3 H+, proton + Phosphoribosyl-AMP | chloroplast | 3.6.1.31 | - | -
1-(5-phospho-D-ribosyl)-AMP 1,6-hydrolase | H2O, water + Phosphoribosyl-AMP => 5-(5-Phospho-D-ribosylaminoformimino)-1-(5-phosphoribosyl)-imidazole-4-carboxamide | chloroplast | 3.5.4.19 | - | -
N-(5'-phospho-D-ribosylformimino)-5-amino-1- (5''-phospho-D-ribosyl)-4-imidazolecarboxamide ketol-isomerase; | 5-(5-Phospho-D-ribosylaminoformimino)-1-(5-phosphoribosyl)-imidazole-4-carboxamide => N-(5'-Phospho-D-1'-ribulosylformimino)-5-amino-1-(5''-phospho-D-ribosyl)-4-imidazolecarboxamide | chloroplast | 5.3.1.16 | LOC120079774 or lcl_NC_052354.1_prot_XP_038890083.1_29 | -
5-[(5-phospho-1-deoxy-D-ribulos-1-ylamino)methylideneamino]-1-(5-phospho-beta-D-ribosyl)imidazole-4-carboxamide D-erythro-1-(imidazol-4-yl)glycerol 3-phosphate-lyase (L-glutamine-hydrolysing; 5-amino-1-(5-phospho-beta-D-ribosyl)imidazole-4-carboxamide-forming) | Glutamine + N-(5'-Phospho-D-1'-ribulosylformimino)-5-amino-1-(5''-phospho-D-ribosyl)-4-imidazolecarboxamide => Glutamate + 3 H+, proton + D-erythro-1-(Imidazol-4-yl)glycerol 3-phosphate + 5-amino-1-(5-phospho-D-ribosyl)imidazole-4-carboxamide | chloroplast | 4.3.2.10 | lcl_NC_052357.1_prot_XP_038897941.1_1662 or lcl_NC_052357.1_prot_XP_038897942.1_1661 | -

Genes: LOC120082890, lcl_NC_052356.1_prot_XP_038894205.1_998, lcl_NC_052356.1_prot_XP_038894206.1_999, lcl_NC_052356.1_prot_XP_038894207.1_995, lcl_NC_052356.1_prot_XP_038894208.1_1005, lcl_NC_052356.1_prot_XP_038894209.1_1000, lcl_NC_052356.1_prot_XP_038894210.1_1001, lcl_NC_052356.1_prot_XP_038894212.1_1002, lcl_NC_052356.1_prot_XP_038894213.1_1003, lcl_NC_052356.1_prot_XP_038894214.1_1004, LOC120086745, LOC120067838, lcl_NC_052357.1_prot_XP_038897941.1_1662, lcl_NC_052357.1_prot_XP_038897942.1_1661, LOC120079774, lcl_NC_052354.1_prot_XP_038890083.1_29